Unassigned in Helicobacter pylori UM066
Subsystem of AGORA2 Helicobacter pylori UM066, a genome-scale metabolic model of Helicobacter pylori UM066, version 2.01. It holds 4 reactions and 3 genes.
Reactions are grouped by the subsystem they have in other AGORA2 strains.

- ATP + H+ + Propionate => Propinol adenylate + Diphosphate in the cytoplasm. Propanoate:CoA ligase (AMP-forming) irreversible, encoded by WP_015643017.1 or N201_RS10290.
- Propinol adenylate + CoA <=> AMP + H+ + Propanoyl-CoA in the cytoplasm. Propinol Adenylate:Coa Ligase (AMP-Forming) Ec:6.2.1.17 Ec:6.2.1.1, encoded by N201_RS10290 or WP_015643017.1.
- Isocitrate + NADP+ <=> oxalatosuccinate(3-) + H+ + NADPH in the cytoplasm. Isocitrate:NADP+ Oxidoreductase (Decarboxylating) Ec:1.1.1.42, encoded by N201_RS17145.
- oxalatosuccinate(3-) + H+ => 2-Oxoglutarate + CO2 in the cytoplasm. Oxalosuccinate:NADP+ Oxidoreductase (Decarboxylating) Ec:1.1.1.42, encoded by N201_RS17145.

Genes: N201_RS17145, N201_RS10290, WP_015643017.1